One subsystem of AGORA2 Escherichia coli 99 0713, a genome-scale metabolic model of Escherichia coli 99 0713, version 2.01: 12 reactions and 24 genes.

- L-cysteinylglycine + H2O => L-cysteine + Glycine in the cytosol. Alanyl Aminopeptidase (Cys-Gly) (EC 3.4.11.1, 3.4.11.2, 3.4.11.23, 3.4.13.-, 3.4.13.18), encoded by (BE07_RS22175 or WP_001018194.1) or BE07_RS00610 or BE07_RS09775 or BE07_RS17770 or BE07_RS21715 or (BE07_RS27020 or BE07_RS27015) or (WP_000133587.1 or BE07_RS08950) or (BE07_RS27015 or BE07_RS23350 or BE07_RS27020).
- ATP + L-cysteine + L-glutamate => ADP + gamma-L-Glutamyl-L-cysteine + H+ + phosphate in the cytosol. Gamma-Glutamylcysteine Synthetase (EC 6.3.2.2), encoded by BE07_RS08165 or WP_000611787.1.
- ATP + gamma-L-Glutamyl-L-cysteine + Glycine => ADP + Reduced glutathione + H+ + phosphate in the cytosol. Glutathione Synthetase (EC 6.3.2.3), encoded by WP_000593272.1 or BE07_RS06860.
- 15(S)-HPETE(1-) + 2 Reduced glutathione <=> Oxidized glutathione + H2O + (15S)-15-Hydroxy-5,8,11-cis-13-trans-eicosatetraenoate in the cytosol. Glutathione: 15-HPETE oxidoreductase, encoded by BE07_RS13200 or WP_001154193.1.
- 2 Reduced glutathione + NADP+ <=> Oxidized glutathione + H+ + NADPH in the cytosol. glutathione disulfide reductase (EC 1.8.1.7), encoded by BE07_RS04335.
- 2 Reduced glutathione + Hydrogen peroxide => Oxidized glutathione + 2 H2O in the cytosol. Glutathione Peroxidase (EC 1.11.1.9), encoded by (BE07_RS13200 or WP_001154193.1) or (BE07_RS13200 or WP_001154193.1).
- (gamma-Glutamylcysteine)n-glycine + Reduced glutathione <=> [Glu(-Cys)]n+1-Gly + Glycine in the cytosol. Glutathione:poly(4-glutamyl-cysteinyl)glycine 4-glutamylcysteinyltransferase, encoded by WP_000595064.1.
- 5-oxoprolinate + ATP + 2 H2O => ADP + L-glutamate + H+ + phosphate in the cytosol. 5-Oxoproline Amidohydrolase (ATP-Hydrolysing) (Ir) (EC 3.5.2.9), encoded by BE07_RS06905 or WP_000105566.1.
- L-3-Cyanoalanine + L-glutamate + H+ <=> gamma-Glutamyl-beta-cyanoalanine + H2O in the cytosol. (5-Glutamyl)-peptide:amino-acid 5-glutamyltransferase (EC 2.3.2.2), encoded by BE07_RS04725.
- L-3-Cyanoalanine + L-glutamate + 2 H+ => gamma-Glutamyl-3-aminopropiononitrile + CO2 + H2O in the cytosol. (5-Glutamyl)-peptide:amino-acid 5-glutamyltransferase (EC 2.3.2.2), encoded by BE07_RS04725.
- L-cysteinylglycine + L-glutamate => Reduced glutathione + H2O in the cytosol. Gamma-glutamyltransferase (EC 2.3.2.2), encoded by BE07_RS04725.
- N1,N8-Bis(glutathionyl)spermidine + Hydroperoxide <=> H2O + ROH + Trypanothione disulfide in the cytosol. trypanothione:hydroperoxide oxidoreductase, encoded by WP_000152320.1 or WP_001068682.1.

Subsystem: Glutathione metabolism